One subsystem of 253.52 (emmamglass/ProbioticsAndWomensHealth), a genome-scale metabolic model of Chryseobacterium indologenes: 7 reactions and 16 genes.
The model file names no subsystems; reactions are grouped by the subsystem or pathway that their identifiers have in BiGG, VMH, KEGG or MetaCyc, so a group may be only a fragment of its pathway.
Gene identifiers with a prefix, such as xyl:ET495_09035, appear to be sequence matches in KEGG and can belong to other species.

reaction | equation | compartment | EC | gene rule | PMID
Dttp:Alpha-D-Glucose-1-Phosphate Thymidylyltransferase | TTP + Glucose-1-phosphate <-> PPi + dTDPglucose | cytosol | 2.7.7.24 | xyl:ET495_09035 or lbi:LEPBI_I0518 or cio:CEQ15_21085 or cio:CEQ15_19905 | -
Dtdp-Glucose 4,6-Dehydratase | dTDPglucose -> dTDP-4-oxo-6-deoxy-D-glucose + H2O | cytosol | 4.2.1.46 | cio:CEQ15_19910 | -
dTDP-4-dehydro-6-deoxy-D-glucose 3,5-epimerase | dTDP-4-oxo-6-deoxy-D-glucose <-> dTDP-4-oxo-L-rhamnose | cytosol | 5.1.3.13 | cio:CEQ15_13440 | -
Dtdp-4-Dehydrorhamnose Reductase | dTDP-4-oxo-L-rhamnose + NADPH + H+ <-> dTDP-rhamnose + NADP | cytosol | 1.1.1.133 | cio:CEQ15_16455 | -
Myo-Inositol-1(Or 4)-Monophosphatase | Inositol 3-phosphate + H2O -> Phosphate + L-Inositol | cytosol | 3.1.3.25 | eat:EAT1b_2794 | -
myo-Inositol:NAD+ 2-oxidoreductase | NAD + L-Inositol <-> 2-Inosose + NADH + H+ | cytosol | 1.1.1.18 | vte:BHY08_01340 or pet:PEIBARAKI_5941 or gtn:GTNG_1817 | -
Hexokinase | ATP + D-Glucose <-> D-glucose-6-phosphate + ADP + H+ | cytosol | 2.7.1.1, 2.7.1.2 | cio:CEQ15_17620 or cio:CEQ15_19300 or cio:CEQ15_01320 or cio:CEQ15_19265 or myl:C3E77_01360 | -

Subsystem: Streptomycin biosynthesis